bin1.mdl (vicru93/Community-scale-metabolic-modelling-in-AD): Folate biosynthesis
Organism: an organism or community that the file does not name
13 reactions and 19 genes.
The model file names no subsystems; reactions are grouped by the subsystem or pathway that their identifiers have in BiGG, VMH, KEGG or MetaCyc, so a group may be only a fragment of its pathway.

- L-Glutamine + Chorismate <=> L-Glutamate + ADC in the cytosol. chorismate:L-glutamine aminotransferase (EC 2.6.1.85), encoded by bin1_IDBA_re-assembly_contigs.fa_assembly.RAST.CDS.250 and bin1_IDBA_re-assembly_contigs.fa_assembly.RAST.CDS.250_mRNA. Rhea 11675; KEGG R01716; MetaNetX MNXR95440.
- ATP + L-Glutamate + Dihydropteroate => ADP + Phosphate + H+ + Dihydrofolate in the cytosol. 7,8-dihydropteroate:L-glutamate ligase (ADP-forming) (EC 6.3.2.17, 6.3.2.12), encoded by bin1_IDBA_re-assembly_contigs.fa_assembly.RAST.CDS.524 and bin1_IDBA_re-assembly_contigs.fa_assembly.RAST.CDS.71. Rhea 23587, 23585; KEGG R02237; MetaNetX MNXR140043, MNXR138234.
- ATP + L-Glutamate + Tetrahydrofolate => ADP + Phosphate + H+ + THF-L-glutamate in the cytosol. Tetrahydrofolate:L-glutamate gamma-ligase (ADP-forming) (EC 6.3.2.17), encoded by bin1_IDBA_re-assembly_contigs.fa_assembly.RAST.CDS.524 and bin1_IDBA_re-assembly_contigs.fa_assembly.RAST.CDS.71. KEGG R00942; MetaNetX MNXR139015.
- ADC => Pyruvate + H+ + ABEE in the cytosol. 4-amino-4-deoxychorismate pyruvate-lyase (EC 4.1.3.38), encoded by bin1_IDBA_re-assembly_contigs.fa_assembly.RAST.CDS.249 and bin1_IDBA_re-assembly_contigs.fa_assembly.RAST.CDS.249_mRNA. Rhea 16204; KEGG R05553; MetaNetX MNXR95436.
- ABEE + 2-Amino-4-hydroxy-6-hydroxymethyl-7-8-dihydropteridinediphosphate => PPi + H+ + Dihydropteroate in the cytosol. 2-amino-4-hydroxy-6-hydroxymethyl-7,8-dihydropteridine-diphosphate:4-aminobenzoate 2-amino-4-hydroxydihydropteridine-6-methenyltransferase (EC 2.5.1.15), encoded by bin1_IDBA_re-assembly_contigs.fa_assembly.RAST.CDS.1921 and bin1_IDBA_re-assembly_contigs.fa_assembly.RAST.CDS.1921_mRNA. Rhea 19950, 19952; KEGG R03067; MetaNetX MNXR138241, MNXR140085.
- ABEE + 6-hydroxymethyl dihydropterin <=> H2O + Dihydropteroate in the cytosol. 2-amino-4-hydroxy-6-hydroxymethyl-7,8-dihydropteridine:4-aminobenzoate 2-amino-4-hydroxydihydropteridine-6-methenyltransferase (EC 2.5.1.15), encoded by bin1_IDBA_re-assembly_contigs.fa_assembly.RAST.CDS.1921 and bin1_IDBA_re-assembly_contigs.fa_assembly.RAST.CDS.1921_mRNA. Rhea 30890; KEGG R03066; MetaNetX MNXR139168, MNXR140386.
- H2O + GTP => Formamidopyrimidine nucleoside triphosphate in the cytosol. GTP 8,9-hydrolase (EC 3.5.4.16), encoded by bin1_IDBA_re-assembly_contigs.fa_assembly.RAST.CDS.1922. KEGG R00428; MetaNetX MNXR138935.
- H2O + Formamidopyrimidine nucleoside triphosphate <=> Formate + H+ + 2,5-Diaminopyrimidine nucleoside triphosphate in the cytosol. formamidopyrimidine nucleoside triphosphate amidohydrolase (EC 3.5.4.16), encoded by bin1_IDBA_re-assembly_contigs.fa_assembly.RAST.CDS.1922. KEGG R05046; MetaNetX MNXR138945.
- 2,5-Diaminopyrimidine nucleoside triphosphate <=> 2,5-Diamino-6-(5'-triphosphoryl-3',4'-trihydroxy-2'-oxopentyl)- amino-4-oxopyrimidine in the cytosol. 2,5-Diaminopyrimidine nucleoside triphosphate mutase (EC 3.5.4.16), encoded by bin1_IDBA_re-assembly_contigs.fa_assembly.RAST.CDS.1922 or (bin1_IDBA_re-assembly_contigs.fa_assembly.RAST.CDS.819_mRNA and bin1_IDBA_re-assembly_contigs.fa_assembly.RAST.CDS.819). KEGG R05048; MetaNetX MNXR105383.
- 2,5-Diamino-6-(5'-triphosphoryl-3',4'-trihydroxy-2'-oxopentyl)- amino-4-oxopyrimidine => H2O + 7,8-Dihydroneopterin 3'-triphosphate in the cytosol. 2-Amino-4-hydroxy-6-(erythro-1,2,3-trihydroxypropyl) dihydropteridine triphosphate hydrolase (EC 3.5.4.16), encoded by bin1_IDBA_re-assembly_contigs.fa_assembly.RAST.CDS.1922 or bin1_IDBA_re-assembly_contigs.fa_assembly.RAST.CDS.182. KEGG R04639; MetaNetX MNXR105370.
- H2O + 7,8-Dihydroneopterin 3'-triphosphate <=> H+ + Acetaldehyde + Triphosphate + 2-amino-4-oxo-3,4,5,6,7,8-hexahydropteridine-6-carboxylate in the cytosol. 7,8-dihydroneopterin 3'-triphosphate acetaldehyde-lyase (6-carboxy-5,6,7,8-tetrahydropterin and triphosphate-forming) (EC 4.1.2.50), encoded by bin1_IDBA_re-assembly_contigs.fa_assembly.RAST.CDS.908 and bin1_IDBA_re-assembly_contigs.fa_assembly.RAST.CDS.804 and bin1_IDBA_re-assembly_contigs.fa_assembly.RAST.CDS.908_mRNA. Rhea 27967, 27969; KEGG R09959; MetaNetX MNXR95095.
- H+ + 2-amino-4-oxo-3,4,5,6,7,8-hexahydropteridine-6-carboxylate => NH3 + 2-amino-4-oxo-4,7-dihydro-3H-pyrrolo[2,3-d]pyrimidine-5-carboxylate in the cytosol. 6-carboxy-5,6,7,8-tetrahydropterin ammonia-lyase (EC 4.3.99.3), encoded by bin1_IDBA_re-assembly_contigs.fa_assembly.RAST.CDS.907_mRNA and bin1_IDBA_re-assembly_contigs.fa_assembly.RAST.CDS.907. Rhea 27975; KEGG R10002; MetaNetX MNXR96522.
- ATP + NH3 + 2-amino-4-oxo-4,7-dihydro-3H-pyrrolo[2,3-d]pyrimidine-5-carboxylate => H2O + ADP + Phosphate + H+ + 7-Cyano-7-deazaguanine in the cytosol. 7-carboxy-7-carbaguanine:ammonia ligase (ADP-forming) (EC 6.3.4.20), encoded by bin1_IDBA_re-assembly_contigs.fa_assembly.RAST.CDS.906 and bin1_IDBA_re-assembly_contigs.fa_assembly.RAST.CDS.906_mRNA. Rhea 27983; KEGG R09978; MetaNetX MNXR96492.

Genes: bin1_IDBA_re-assembly_contigs.fa_assembly.RAST.CDS.1921, bin1_IDBA_re-assembly_contigs.fa_assembly.RAST.CDS.1921_mRNA, bin1_IDBA_re-assembly_contigs.fa_assembly.RAST.CDS.1922, bin1_IDBA_re-assembly_contigs.fa_assembly.RAST.CDS.182, bin1_IDBA_re-assembly_contigs.fa_assembly.RAST.CDS.819_mRNA, bin1_IDBA_re-assembly_contigs.fa_assembly.RAST.CDS.819, bin1_IDBA_re-assembly_contigs.fa_assembly.RAST.CDS.249, bin1_IDBA_re-assembly_contigs.fa_assembly.RAST.CDS.249_mRNA, bin1_IDBA_re-assembly_contigs.fa_assembly.RAST.CDS.250, bin1_IDBA_re-assembly_contigs.fa_assembly.RAST.CDS.250_mRNA, bin1_IDBA_re-assembly_contigs.fa_assembly.RAST.CDS.524, bin1_IDBA_re-assembly_contigs.fa_assembly.RAST.CDS.71, bin1_IDBA_re-assembly_contigs.fa_assembly.RAST.CDS.906, bin1_IDBA_re-assembly_contigs.fa_assembly.RAST.CDS.906_mRNA, bin1_IDBA_re-assembly_contigs.fa_assembly.RAST.CDS.907_mRNA, bin1_IDBA_re-assembly_contigs.fa_assembly.RAST.CDS.907, bin1_IDBA_re-assembly_contigs.fa_assembly.RAST.CDS.908, bin1_IDBA_re-assembly_contigs.fa_assembly.RAST.CDS.804, bin1_IDBA_re-assembly_contigs.fa_assembly.RAST.CDS.908_mRNA